One subsystem of 1437453.6 (emmamglass/ProbioticsAndWomensHealth), a genome-scale metabolic model of Streptomyces leeuwenhoekii: 16 reactions and 36 genes.
The model file names no subsystems; reactions are grouped by the subsystem or pathway that their identifiers have in BiGG, VMH, KEGG or MetaCyc, so a group may be only a fragment of its pathway.
Identifiers like cthd:CDO33_11240 are KEGG genes, often of other species, which seem to stand in for this genome's matching genes.

1. RXN-2962, EC 1.-.-.-, 1.1.1.284
   S-(Hydroxymethyl)glutathione + NAD <=> S-Formylglutathione + NADH + H+  (cytosol)
   Genes: cthd:CDO33_11240 or sle:sle_54110 or msm:MSMEG_6616

2. S-FORMYLGLUTATHIONE-HYDROLASE-RXN, EC 3.1.2.12
   H2O + S-Formylglutathione <=> GSH + Formate + H+  (cytosol)
   Genes: bct:GEM_0830

3. rxn07849, EC 1.2.99.5
   Formylmethanofuran + H2O <=> Methanofuran + Formate  (cytosol)
   Genes: mhi:Mhar_0798

4. Formate dehydrogenase (NADP+), EC 1.17.1.10, 1.2.1.43
   NADP + Formate => NADPH + CO2  (cytosol)
   Genes: gme:Gmet_3022

5. Fructose-Bisphosphate Aldolase, Putative, EC 4.1.2.13
   Glycerone-phosphate + Glyceraldehyde3-phosphate <=> D-fructose-1,6-bisphosphate  (cytosol)
   Genes: sle:sle_33810 or sle:sle_60620 or ace:Acel_0721

6. Phosphofructokinase, EC 2.7.1.11
   ATP + D-fructose-6-phosphate <=> ADP + H+ + D-fructose-1,6-bisphosphate  (cytosol)
   Genes: sle:sle_58830 or sle:sle_22320

7. Fructose-1,6-Bisphosphatase, Putative / D-Fructose-1,6-Bisphosphate 1-Phosphohydrolase, Putative / Fbpase, Putative, EC 3.1.3.11
   H2O + D-fructose-1,6-bisphosphate <=> Phosphate + D-fructose-6-phosphate  (cytosol)
   Genes: sle:sle_26610

8. D-Arabino-Hex-3-Ulose-6-Phosphate Isomerase, EC 5.3.1.27
   D-arabino-6-Phospho-hex-3-ulose <=> D-fructose-6-phosphate  (cytosol)
   Genes: sle:sle_59920

9. 4-hydroxyphenylpyruvate:5-amino-6-(D-ribitylamino)uracil 4-hydroxybenzyltransferase, EC 2.5.1.77
   H2O + 2 S-Adenosyl-L-methionine + p-hydroxyphenylpyruvate + 4--1-D-Ribitylamino-5-aminouracil => 2 L-Methionine + Oxalate + 2 5'-Deoxyadenosine + 7,8-didemethyl-8-hydroxy-5-deazariboflavin + NH3 + 3 H+  (cytosol)
   Genes: sle:sle_40200

10. (2S)-Lactyl-2-Diphospho-5'-Guanosine:7,8-Didemethyl-8-Hydroxy-5-Deazariboflavin Lactylphosphotransferase, EC 2.7.8.28
   lactyl-(2)-diphospho-(5')-guanosine + 7,8-didemethyl-8-hydroxy-5-deazariboflavin => 10-[(2S,3S,4R)-5-{[(1S)-1-carboxylatoethyl phosphonato]oxy}-2,3,4-trihydroxypentyl]-8-hydroxy- 2,4-dioxo-2H,3H,4H,10H-pyrimido[4,5-b]quinolin-3-ide + H+ + GMP  (cytosol)
   Genes: led:BBK82_19185 or sle:sle_42450

11. L-glutamate:coenzyme F420-0 ligase (GDP-forming), EC 6.3.2.31
   L-Glutamate + GTP + 10-[(2S,3S,4R)-5-{[(1S)-1-carboxylatoethyl phosphonato]oxy}-2,3,4-trihydroxypentyl]-8-hydroxy- 2,4-dioxo-2H,3H,4H,10H-pyrimido[4,5-b]quinolin-3-ide => Coenzyme F420-1 + Phosphate + GDP + H+  (cytosol)
   Genes: sle:sle_42440

12. L-glutamate:coenzyme F420-1 ligase (GDP-forming), EC 6.3.2.34
   Coenzyme F420-1 + L-Glutamate + GTP => Phosphate + GDP + H+ + Coenzyme F420  (cytosol)
   Genes: sle:sle_42440

13. 5,10-Methylenetetrahydromethanopterin:coenzyme-F420 oxidoreductase, EC 1.5.98.2, 1.5.99.11
   Reduced coenzyme F420 + 5,10-Methylenetetrahydromethanopterin <=> Coenzyme F420 + 5-Methyl-H4MPT + H+  (cytosol)
   Genes: metz:METMT2_1536 or myv:G155_28015 or sle:sle_06190 or sle:sle_10720 or tcu:Tcur_0507 or ast:Asulf_02156 or sle:sle_66090 or mdx:BTO20_23080 or paut:Pdca_12860 or halr:EFA46_004740 or snr:SNOUR_24160 or aab:A4R43_03750

14. 5,10-methylenetetrahydromethanopterin:glycine hydroxymethyltransferase, EC 2.1.2.-, 2.1.2.1
   H4MPT + L-Serine <=> 5,10-Methylenetetrahydromethanopterin + H2O + Glycine  (cytosol)
   Genes: aji:C0Z10_10315 or sle:sle_28360 or sle:sle_22960 or sle:sle_21860

15. Coenzyme B:coenzyme M:methanophenazine oxidoreductase, EC 1.8.98.1
   CoM-S-S-CoB + Dihydromethanophenazine <=> HTP + Methanophenazine + CoM  (cytosol)
   Genes: pgs:CPT03_21790

16. GTP:2-phospho-L-lactate guanylyltransferase, EC 2.7.7.68
   (2S)-2-(phosphonatooxy)propanoate + GTP <=> PPi + lactyl-(2)-diphospho-(5')-guanosine  (cytosol)
   Genes: svl:Strvi_1908 or sle:sle_20990

Genes: cthd:CDO33_11240, sle:sle_54110, msm:MSMEG_6616, bct:GEM_0830, mhi:Mhar_0798, sle:sle_33810, sle:sle_60620, ace:Acel_0721, sle:sle_40200, aji:C0Z10_10315, sle:sle_28360, sle:sle_22960, sle:sle_21860, sle:sle_58830, sle:sle_22320, metz:METMT2_1536, myv:G155_28015, sle:sle_06190, sle:sle_10720, tcu:Tcur_0507, ast:Asulf_02156, sle:sle_66090, mdx:BTO20_23080, paut:Pdca_12860, halr:EFA46_004740, snr:SNOUR_24160, aab:A4R43_03750, pgs:CPT03_21790, sle:sle_26610, led:BBK82_19185, sle:sle_42450, sle:sle_59920, sle:sle_42440, gme:Gmet_3022, svl:Strvi_1908, sle:sle_20990

Subsystem: Methane metabolism